A KEGG organism pathway
Organism: Mesomycoplasma hyorhinis DBS 1050 (Prokaryotes > Bacteria > Mycoplasmatota > Mesomycoplasma)
The steps and any description are KEGG's general ones. This genome's genes are matched to them by orthology.

Genes:
ligA (Q453_0123): DNA ligase (NAD+) [K01972; EC 6.5.1.2]
dnaE (Q453_0554): DNA polymerase III subunit alpha [K02337; EC 2.7.7.7]
dnaN (Q453_0002): DNA polymerase III subunit beta [K02338; EC 2.7.7.7]
holA (Q453_0060): DNA polymerase III subunit delta [K02340; EC 2.7.7.7]
holB (Q453_0117): DNA polymerase III subunit delta' [K02341; EC 2.7.7.7]
dnaX (Q453_0113): DNA polymerase III subunit gamma/tau [K02343; EC 2.7.7.7]
ssb (Q453_0597): single-strand DNA-binding protein [K03111]
pcrA (Q453_0348): ATP-dependent DNA helicase UvrD/PcrA/SRS2 [K03657; EC 5.6.2.4]
polC (Q453_0689): DNA polymerase III subunit alpha, Gram-positive type [K03763; EC 2.7.7.7]

Name of this pathway: Mismatch repair - Mesomycoplasma hyorhinis DBS 1050
KEGG pathway mhv03430
Class: Genetic Information Processing > Replication and repair

DNA mismatch repair (MMR) is a highly conserved biological pathway that plays a key role in maintaining genomic stability. MMR corrects DNA mismatches generated during DNA replication, thereby preventing mutations from becoming permanent in dividing cells. MMR also suppresses homologous recombination and was recently shown to play a role in DNA damage signaling. Defects in MMR are associated with genome-wide instability, predisposition to certain types of cancer including HNPCC, resistance to certain chemotherapeutic agents, and abnormalities in meiosis and sterility in mammalian systems. The Escherichia coli MMR pathway has been extensively studied and is well characterized. In E. coli, the mismatch-activated MutS-MutL-ATP complex licenses MutH to incise the nearest unmethylated GATC sequence. UvrD and an exonuclease generate a gap. This gap is filled by pol III and DNA ligase. The GATC sites are then methylated by Dam. Several human MMR proteins have been identified based on their homology to E. coli MMR proteins. These include human homologs of MutS and MutL. Although E. coli MutS and MutL proteins are homodimers, human MutS and MutL homologs are heterodimers. The role of hemimethylated dGATC sites as a signal for strand discrimination is not conserved from E. coli to human. Human MMR is presumed to be nick-directed in vivo, and is thought to discriminate daughter and template strands using a strand-specific nick.
